One subsystem of reconB (resendislab/Modeling_Heterogeneity_Cancer_Metabolism_MICOM), a genome-scale metabolic model of Homo sapiens: 11 reactions and 6 genes.

- FAD + choline -> FADH2(2-) + betaine aldehyde in the mitochondrion. choline dehydrogenase (FAD acceptor), mitochondrial (EC 1.1.99.1), encoded by CHDH. PMID 15321791.
- water + NAD(1-) + betaine aldehyde -> 2 proton + NADH(2-) + glycine betaine in the mitochondrion. betaine-aldehyde dehydrogenase, mitochondrial (EC 1.2.1.8), no gene assigned. PMID 15321791.
- (6S)-5,6,7,8-tetrahydrofolate(2-) + L-serine <-> water + glycine + (6R)-5,10-methylenetetrahydrofolate(2-) in the cytoplasm. glycine hydroxymethyltransferase, reversible (EC 2.1.2.1), encoded by SHMT1. PMID 8505317, 8611185, 9038835.
- (6S)-5,6,7,8-tetrahydrofolate(2-) + L-serine <-> water + glycine + (6R)-5,10-methylenetetrahydrofolate(2-) in the mitochondrion. glycine hydroxymethyltransferase, reversible, mitochondrial (EC 2.1.2.1), encoded by SHMT1 or SHMT2. PMID 8505317, 8611185, 9038835.
- dioxygen + water + glycine -> hydrogen peroxide + glyoxylate + ammonium in the peroxisome. glycine oxidase, perixosomal (EC 1.4.3.19, 1.4.3.3), no gene assigned. PMID 9038835.
- L-serine -> water + 2-aminoacrylic acid in the cytoplasm. L-Serine hydro-lyase (EC 4.3.1.17), encoded by SDS. PMID 2674117.
- water + 2-aminoacrylic acid -> ammonium + pyruvate in the cytoplasm. 2-Aminoacrylate hydrolysis (EC 4.3.1.17), encoded by SDS. PMID 500639. SAB see PMID 500639: this reaction is spontaneous
- pyruvate + L-serine -> L-alanine + 3-hydroxypyruvate in the cytoplasm. L-Serine:pyruvate aminotransferase Glycine, serine and threonine metabolism EC:2.6.1.51, encoded by AGXT. PMID 10347152, 6469715.
- pyruvate + L-serine -> L-alanine + 3-hydroxypyruvate in the peroxisome. serine-pyruvate aminotransferase (irreversible), peroxisomal (EC 2.6.1.44), encoded by AGXT. PMID 10960483, 9783918.
- L-threonine -> ammonium + 2-oxobutanoate in the cytoplasm. L-threonine deaminase (EC 4.3.1.19), encoded by SDS or SDSL. PMID 12361482. Previous EC number: 4.2.1.16. New EC number 4.3.1.19. Can't enter this....
- NAD(1-) + 2-oxobutanoate + coenzyme A(4-) -> NADH(2-) + carbon dioxide + propionyl-CoA(4-) in the cytoplasm. 2-Oxobutanoate dehydrogenase, cytosolic (EC 1.2.7.2), no gene assigned. as shown in Lehninger (4th ed.) for threonine degradation MM

Subsystem: Glycine, serine, alanine and threonine metabolism